SRR9275068.asm1 (Gibbons-Lab/2021_microbiome_course_data): genome-scale metabolic model of an organism or community that the file does not name
File SRR9275068.asm1.xml.gz in the GitHub repository Gibbons-Lab/2021_microbiome_course_data.
Description: This model was built with CarveMe version 1.5.1

The model has 2055 reactions, 1300 metabolites and 526 genes. Metabolites by compartment: cytosol 869, extracellular space 219, periplasm 212.
The model file names no subsystems; reactions are grouped by the subsystem or pathway that their identifiers have in BiGG, VMH, KEGG or MetaCyc, so a group may be only a fragment of its pathway.

Subsystems (reactions, genes):
- Exchange and demand reactions: 218, 0
- Transport, Inner Membrane: 195, 91
- Transport: 157, 104
- Alternate Carbon Metabolism: 102, 74
- Glycerophospholipid metabolism: 88, 8
- Cofactor and Prosthetic Group Biosynthesis: 88, 67
- Nucleotide Salvage Pathway: 84, 44
- PHAs Metabolism: 73, 1
- Transport, Outer Membrane Porin: 71, 1
- Fatty Acid Metabolism: 64, 12
- Cell Envelope Biosynthesis: 46, 22
- Transport, extracellular: 44, 28
- Reactions with no subsystem: 42, 26
- Amino Acid Metabolism: 41, 24
- Inorganic Ion Transport and Metabolism: 34, 33
- Membrane Lipid Metabolism: 32, 4
- Arginine and proline metabolism: 29, 20
- Purine and Pyrimidine Biosynthesis: 29, 32
- Methionine Metabolism: 28, 19
- Glycolysis / Gluconeogenesis: 24, 26
- Tyrosine, Tryptophan, and Phenylalanine Metabolism: 20, 23
- Valine, leucine, and isoleucine metabolism: 18, 16
- Cofactor and Prosthetic Group Metabolism: 17, 15
- Threonine and Lysine Metabolism: 17, 21
- Histidine metabolism: 16, 13
- Pentose phosphate pathway: 14, 12
- Cysteine Metabolism: 13, 12
- Butanoate metabolism: 13, 8
- Pyruvate metabolism: 13, 14
- Citric Acid Cycle: 13, 15
- Oxidative Phosphorylation: 13, 18
- Starch and sucrose metabolism: 13, 11
- Amino acids and related molecules: 13, 10
- Folate Metabolism: 13, 13
- Transport, Outer Membrane: 12, 0
- Nucleotide Metabolism: 12, 13
- ATP-driven transport: 12, 14
- Purine metabolism: 11, 10
- Glycine and Serine Metabolism: 11, 15
- Murein Recycling: 10, 9
- Glycine, serine and threonine metabolism: 9, 8
- Carbohydrates and related molecules: 8, 5
- Polyprenyl Metabolism: 8, 3
- Metabolite Repair: 8, 1
- Alanine and Aspartate Metabolism: 7, 12
- Secondary transporters: 7, 4
- Fatty acid activation: 7, 6
- Glutamate metabolism: 7, 12
- Nucleotides and nucleic acids: 7, 3
- Lipid Metabolism: 6, 3
- Vitamins and Cofactor Biosynthesis: 6, 1
- Fructose and mannose metabolism: 5, 3
- Lysine metabolism: 5, 4
- Redox Metabolism: 5, 5
- Pyrimidine metabolism: 5, 4
- Folate biosynthesis: 5, 3
- Central Metabolism: 4, 3
- Transport, ABC system: 4, 9
- Fatty Acid Degradation: 4, 7
- Methylglyoxal Metabolism: 4, 9
- Aromatic Compound degradation: 4, 1
- Glyoxylate and dicarboxylate metabolism: 4, 4
- Glyoxylate Metabolism: 4, 3
- Fatty acid synthesis: 4, 1
- Iron uptake and metabolism: 4, 1
- Xylan Metabolism: 4, 2
- Anaplerotic Reactions: 4, 5
- Alanine, aspartate and glutamate metabolism: 3, 2
- Pentose and glucuronate interconversions: 3, 2
- Amino acid metabolism: Valine, Leucine and Isoleucine biosynthesis: 3, 3
- Lysine biosynthesis: 3, 2
- Nucleotides: 3, 1
- Thiamine metabolism: 3, 2
- Purine metabolism (De novo): 3, 4
- Nicotinate and nicotinamide metabolism: 3, 2
- Transport of unknown mechanism: 3, 0
- Transport, solvent extrusion: 3, 2
- Phosphate and sulfur: 3, 0
- PEP-dependent transporter: 3, 2
- Galactose metabolism: 3, 2
- Nitrogen metabolism: 3, 3
- Carbohydrate Metabolism: 3, 1
- Murein Biosynthesis: 3, 4
- Valine, leucine and isoleucine degradation: 3, 1
- Cell Wall/Membrane/Envelope Metabolism: 3, 2
- Selenoamino acid metabolism: 2, 2
- Stickland Reaction: 2, 2
- Glycerolipid metabolism: 2, 7
- Tryptophan metabolism: 2, 5
- Phenylalanine, tyrosine and tryptophan biosynthesis: 2, 2
- One carbon pool by folate: 2, 1
- Pyrimidine catabolism: 2, 2
- NAD Metabolism: 2, 2
- Cholesterol metabolism: 2, 2
- Glucan Metabolism: 2, 2
- Terpenoid backbone biosynthesis: 2, 1
- Sulfur metabolism: 2, 0
- Channel-type facilitator: 2, 1
- Biomass and maintenance functions: 2, 1
- Vitamin B6 metabolism: 2, 1
- TCA cycle: 2, 3
- Phosphonate and phosphate metabolism: 2, 1
- Inorganic polyphosphates metabolism: 2, 1
- Aminosugar metabolism: 2, 2
- 1 2 Propanediol Catabolism: 1, 0
- Pantothenate and CoA biosynthesis: 1, 0
- Urea cycle and metabolism of amino groups: 1, 1
- Aromatic Acid Breakdown: 1, 1
- Aminosugars metabolism: 1, 1
- Riboflavin metabolism: 1, 1
- Alternate Carbon, Butanediol Metabolism: 1, 1
- Pyruvate Met: 1, 1
- aminophosphonate metabolism: 1, 0
- Coenzymes and prosthetic groups: 1, 1
- Amino acid metabolism: Cysteine and Methionine metabolism: 1, 1
- IMP Biosynthesis: 1, 2
- beta-Alanine metabolism: 1, 1
- Cofactor and Prosthetic Group Biosynthesis, Pantothenate and CoA Biosynthesis: 1, 1
- Alternate Carbon and Nitrogen source, Dipeptide Metabolism: 1, 1
- Cell Envelope Biosynthesis, Cellulose Metabolism: 1, 1
- Other Amino Acid Metabolism: 1, 2
- Carbon metabolism: 1, 0
- Alternate Carbon and Nitrogen source, D Amino acids Metabolism: 1, 0
- Alternate Carbon and Nitrogen source, Ectoine Metabolism: 1, 1
- Alternate Carbon, Ascorbate and Aldarate Metabolism: 1, 1
- Methionine Salvage: 1, 0
- Membrane bioenergetics: 1, 0
- Energy Production and Conversion: 1, 1
- Lysine degradation: 1, 0
- Alternate Carbon and Nitrogen source, Amines and Polyamines Metabolism: 1, 0
- Glutathione metabolism: 1, 1
- Phenylacetyl-CoA pathway: 1, 1
- Sulfite metabolism: 1, 0
- Citrate cycle (TCA cycle): 1, 1
- Lipids: 1, 1
- Fatty acid elongation: 1, 1
- L-alpha-aminoadipic acid (L-AAA) biosynthesis: 1, 0
- Laminarine Metabolism: 1, 2
- Alternate Carbon: 1, 1
- Cysteine and methionine metabolism: 1, 0
- Other: 1, 0
- Nitrite metabolism: 1, 1
- ORN transport: 1, 1
- Glycolysis: 1, 0
- Aromatic Compounds Degradation, Phenylacetyl CoA Catabolom: 1, 0
- Pyruvate metabolism/TCA Reactions: 1, 1
- Calvin cycle/Pentose phosphate pathway: 1, 1
- Propanoate metabolism: 1, 2
- Translation: 1, 2
- Raffinose Metabolism: 1, 1
- Alternate Carbon source: 1, 1
- Oxidoreduction of electron transfer metabolites: 1, 1
- Thiamin Biosynthesis: 1, 1
- Peptidoglycan Metabolism: 1, 1
- Aromatic Compounds Degradation, Toluene Pathway: 1, 0

Biomass reaction Biomass reaction: 0.000223 10-Formyltetrahydrofolate + 0.513689 L-Alanine + 0.000223 S-Adenosyl-L-methionine + 0.295792 L-Arginine + 0.241055 L-Asparagine + 0.241055 L-Aspartate + 54.1248 ATP + 0.005205 Calcium + 0.005205 Chloride + 0.000576 Coenzyme A + 0.0001 Co2+ + 0.133508 CTP + 0.000709 Copper + 0.09158 L-Cysteine + 0.026166 DATP + 0.027017 DCTP + 0.027017 DGTP + 0.026166 DTTP + 0.000223 Flavin adenine dinucleotide oxidized + 0.006715 Fe2+ + 0.007808 Iron (Fe3+) + 0.26316 L-Glutamine + 0.26316 L-Glutamate + 0.612638 Glycine + 0.215096 GTP + 48.6015 H2O + 0.094738 L-Histidine + 0.290529 L-Isoleucine + 0.195193 Potassium + 0.450531 L-Leucine + 0.343161 L-Lysine + 0.153686 L-Methionine + 0.008675 Magnesium + 0.000223 5,10-Methylenetetrahydrofolate + 0.000691 Manganese + 0.0001 Menaquinol 8 + 0.001831 Nicotinamide adenine dinucleotide + 0.000447 Nicotinamide adenine dinucleotide phosphate + 0.185265 L-Phenylalanine + 0.221055 L-Proline + 0.000223 Pyridoxal 5'-phosphate + 0.000223 Riboflavin C17H20N4O6 + 0.215792 L-Serine + 0.004338 Sulfate + 0.000223 5,6,7,8-Tetrahydrofolate + 0.000223 Thiamine diphosphate + 0.253687 L-Threonine + 0.056843 L-Tryptophan + 0.137896 L-Tyrosine + 0.1 Undecaprenyl-diphospho-N-acetylmuramoyl-(N-acetylglucosamine)-L-ala-D-glu-meso-2,6-diaminopimeloyl-D-ala-D-ala + 0.144104 UTP + 0.423162 L-Valine + 0.000341 Zinc => 53.95 ADP + 53.95 H+ + 53.9457 Phosphate + 0.773903 Diphosphate